Pathway: Novobiocin biosynthesis - Bacillus velezensis FZB42
KEGG pathway bay00401
Organism: Bacillus velezensis FZB42 (Prokaryotes > Bacteria > Bacilli > Bacillus)
Derived from the reference map by orthology, which does not show that the pathway is active here.
Class: Metabolism > Biosynthesis of other secondary metabolites

Reactions:
  L-Tyrosine <=> 3-(4-Hydroxyphenyl)pyruvate. L-Tyrosine + 2-Oxoglutarate <=> 3-(4-Hydroxyphenyl)pyruvate + L-Glutamate (R00734, EC 2.6.1.1, 2.6.1.9). Catalysed by aspartate aminotransferase: RBAM_020520; histidinol-phosphate aminotransferase: RBAM_020780; aspartate aminotransferase: RBAM_009800.
  Prephenate => 3-(4-Hydroxyphenyl)pyruvate. Prephenate + NAD+ <=> 3-(4-Hydroxyphenyl)pyruvate + CO2 + NADH + H+ (R01728, EC 1.3.1.12). Catalysed by prephenate dehydrogenase: RBAM_020770.
